iRS1563 (opencobra/m_model_collection): Pyruvate metabolism
Organism: Zea mays
19 reactions and 36 genes.
The model file names no subsystems; reactions are grouped by the subsystem or pathway that their identifiers have in BiGG, VMH, KEGG or MetaCyc, so a group may be only a fragment of its pathway.

1. pyruvaldehyde:NAD+ oxidoreductase; 2-oxopropanal:NAD+ oxidoreductase
   NAD+ + H2O + Methylglyoxal -> NADH + H+ + Pyruvate  (cytoplasm)

2. Pyruvate:oxygen 2-oxidoreductase (phosphorylating)
   Orthophosphate + H+ + Oxygen + Pyruvate -> H2O2 + Acetyl phosphate + CO2  (cytoplasm)
   Genes: LOC100279807

3. diphosphate:acetate phosphotransferase
   Orthophosphate + Acetyl phosphate -> Diphosphate + Acetate  (cytoplasm)
   Genes: LOC100274333

4. (S)-malate:NAD+ oxidoreductase (decarboxylating)
   (S)-Malate + NAD+ -> NADH + Pyruvate + CO2  (cytoplasm)
   Genes: LOC100285548 or LOC100285548 or LOC100285548 or LOC100192478

5. (S)-Malate:NADP+ oxidoreductase(oxaloacetate-decarboxylating)
   (S)-Malate + NADP+ -> NADPH + Pyruvate + CO2  (cytoplasm)

6. 2-Hydroxyethylenedicarboxylate carboxy-lyase (pyruvate-forming)
   2-Hydroxyethylenedicarboxylate + 2 H+ -> Pyruvate + CO2  (cytoplasm)
   Genes: LOC103648617 or LOC100283790

7. acetyl adenylate:CoA acetyltransferase
   Acetyl adenylate + CoA <-> AMP + H+ + Acetyl-CoA  (cytoplasm)
   Genes: LOC100217180 or GRMZM2G067453

8. ATP:acetate adenylyltransferase
   ATP + Acetate <-> Acetyl adenylate + Diphosphate  (mitochondrion)
   Genes: NP_001152396

9. acetyl adenylate:CoA acetyltransferase
   CoA + Acetyl adenylate <-> Acetyl-CoA + H+ + AMP  (mitochondrion)
   Genes: LOC103638831 and LOC103638831 and LOC100272962 and LOC541808 and GRMZM2G544441 and AC233870.1_FG001 and LOC100193064 and LOC100282666 and LOC100191189 and LOC100283820 and LOC100216757 and LOC100191199 and LOC100191902 and LOC100273101 and LOC100272765 and LOC100282302 and LOC100384804 and LOC100272833 and LOC100383776

10. acetaldehyde:acceptor oxidoreductase
   Acetaldehyde + Hydrogen-acceptor + H2O -> Acetate + Hydrogen-donor  (cytoplasm)
   Genes: LOC100273486

11. (S)-Malate:NADP+ oxidoreductase
   NADPH + Oxaloacetate + H+ -> (S)-Malate + NADP+  (periplasm)
   Genes: LOC103649667

12. (S)-malate:NAD+ oxidoreductase (decarboxylating)
   NAD+ + (S)-Malate -> NADH + CO2 + Pyruvate  (periplasm)
   Genes: LOC542686

13. ATP:pyruvate,phosphate phosphotransferase
   ATP + Pyruvate + Orthophosphate -> AMP + Diphosphate + 2 H+ + Phosphoenolpyruvate  (periplasm)

14. (S)-Malate:NADP+ oxidoreductase(oxaloacetate-decarboxylating)
   (S)-Malate + NADP+ -> NADPH + CO2 + Pyruvate  (periplasm)
   Genes: LOC103648617 or LOC100283790

15. phosphate:oxaloacetate carboxy-lyase (adding phosphate;phosphoenolpyruvate-forming); Orthophosphate:oxaloacetate carboxyl-lyase (phosphorylating)
   Phosphoenolpyruvate + H2O + CO2 <-> Orthophosphate + Oxaloacetate  (cytoplasm)
   Genes: LOC101202696

16. acetyl-CoA:glyoxylate C-acetyltransferase (thioester-hydrolysing, carboxymethyl-forming); L-Malate glyoxylate-lyase (CoA-acetylating)
   Glyoxylate + Acetyl-CoA + H2O <-> (S)-Malate + CoA  (peroxisome)
   Genes: LOC100501566

17. (S)-lactaldehyde:NAD+ oxidoreductase
   NADH + 2 H+ + (S)-Lactate -> NAD+ + (S)-Lactaldehyde + H2O  (cytoplasm)
   Genes: LOC103625850

18. (S)-Lactaldehyde:NADP+ oxidoreductase
   NADPH + H+ + Methylglyoxal -> (S)-Lactaldehyde + NADP+  (cytoplasm)
   Genes: LOC100283590 or LOC100191192

19. NTP:pyruvate O2-phosphotransferase
   NDP + Phosphoenolpyruvate -> Nucleoside triphosphate + Pyruvate  (cytoplasm)
   Genes: LOC100384514